Tyrosine metabolism in Enterococcus faecalis B3126
Subsystem of AGORA2 Enterococcus faecalis B3126, a genome-scale metabolic model of Enterococcus faecalis B3126, version 2.01. It holds 5 reactions and 6 genes.

reaction | equation | compartment | EC | gene rule | PMID
3-Hydroxy-L-Tyrosine Carboxy-Lyase | L-dopa + H+ => CO2 + Dopamine | cytosol | 4.1.1.28 | 1157364.3.646.peg | -
prephenate dehydrogenase | NAD+ + Prephenate => 3-(4-hydroxyphenyl)pyruvate + CO2 + NADH | cytosol | 1.3.1.12 | 1157364.3.1539_15.peg | -
Tyrosine Transaminase | 2-Oxoglutarate + L-tyrosine <=> 3-(4-hydroxyphenyl)pyruvate + L-glutamate | cytosol | 2.6.1.1, 2.6.1.5, 2.6.1.57, 2.6.1.9 | 1157364.3.156_21.peg or 1157364.3.2251_21.peg or 1157364.3.892_21.peg | -
PrephenateNADP+ oxidoreductase(decarboxylating) | NADP+ + Prephenate => 3-(4-hydroxyphenyl)pyruvate + CO2 + NADPH | cytosol | 1.3.1.13 | SAU_RS12045 | -
L-Tyrosine Carboxy-Lyase | H+ + L-tyrosine => CO2 + Tyramine | cytosol | 4.1.1.25, 4.1.1.28 | 1157364.3.646.peg | -